Chlorocyclohexane and chlorobenzene degradation in Chlamydia trachomatis L2c
Subsystem of 887712.6 (emmamglass/PATHGENN), a genome-scale metabolic model of Chlamydia trachomatis L2c. It holds 4 reactions and 1 gene.
The model file names no subsystems; reactions are grouped by the subsystem or pathway that their identifiers have in BiGG, VMH, KEGG or MetaCyc, so a group may be only a fragment of its pathway.
The model names genes by KEGG entries, such as dia:Dtpsy_1592. These are probably homologs, not this organism's own genes.

reaction | equation | compartment | EC | gene rule | PMID
1,3,4,6-Tetrachloro-1,4-cyclohexadiene chlorohydrolase | 1,3,4,6-Tetrachloro-1,4-cyclohexadiene + H2O ⇌ H+ + Cl- + 2,4,5-Trichloro-2,5-cyclohexadiene-1-ol | cytosol | 3.8.1.5 | dia:Dtpsy_1592 | -
LINB2-RXN | 2,4,5-Trichloro-2,5-cyclohexadiene-1-ol + H2O ⇌ Cl- + 2,5-Dichloro-2,5-cyclohexadiene-1,4-diol + H+ | cytosol | 3.8.1.5 | dia:Dtpsy_1592 | -
beta-hexachlorocyclohexane halidohydrolase | beta-BHC + H2O ⇌ beta-2,3,4,5,6-Pentachlorocyclohexanol + H+ + Cl- | cytosol | 3.8.1.5 | dia:Dtpsy_1592 | -
beta-2,3,4,5,6-Pentachlorocyclohexanol halidohydrolase | H2O + beta-2,3,4,5,6-Pentachlorocyclohexanol ⇌ beta-2,3,5,6-Tetrachloro-1,4-cyclohexanediol + H+ + Cl- | cytosol | 3.8.1.5 | dia:Dtpsy_1592 | -